Sulfur metabolism in Arabidopsis thaliana
Subsystem of Model Exported from COBRA Toolbox (emilpaulitz/PCM), a genome-scale metabolic model of Arabidopsis thaliana. It holds 8 reactions and 7 genes.

1. acetyl-CoA:L-serine O-acetyltransferase, EC 2.3.1.30
   [FA0705] CoA 2:0 [Acetyl coenzyme A] + Serine → Coenzyme A + O-Acetyl-L-serine  (chloroplast)
   Genes: T459_20883 or T459_24664

2. O3-acetyl-L-serine:hydrogen-sulfide 2-amino-2-carboxyethyltransferase;, EC 2.5.1.47
   Hydrosulfide + O-Acetyl-L-serine → Acetate + Cysteine  (chloroplast)
   Genes: T459_03488

3. sulfite:oxygen oxidoreductase, EC 1.8.3.1
   H2O, water + O2, oxygen + Sulfite → Hydrogen peroxide + Sulfate  (chloroplast)
   Note: Imported from aragem model, gpr from Uniprot

4. 3'-phospho-5'-adenylyl sulfate 3'-phosphohydrolase, EC 3.1.3.7
   H2O, water + 3'-Phosphoadenylyl sulfate → Orthophosphate + 4 H+, proton + Adenosine 5-phosphosulfate  (chloroplast)
   Note: Imported from aragem model, gpr from Uniprot

5. ATP:adenylylsulfate 3'-phosphotransferase, EC 2.7.1.25
   Adenosine 5-triphosphate + 3 H+, proton + Adenosine 5-phosphosulfate → Adenosine 5-diphosphate + 3'-Phosphoadenylyl sulfate  (chloroplast)
   Genes: APK or APK4 or AKN2
   Note: Imported from aragem model, gpr from Uniprot

6. O4-succinyl-L-homoserine:hydrogen sulfide S-(3-amino-3-carboxypropyl)transferase;, EC 2.5.1.48
   H+, proton + Hydrosulfide + O-Succinyl-L-homoserine → Homocysteine + Succinate  (chloroplast)
   Note: Imported from aragem model, gpr from Uniprot

7. succinyl-CoA:L-homoserine O-succinyltransferase, EC 2.3.1.46
   H+, proton + Homoserine + Succinyl-CoA ⇌ Coenzyme A + O-Succinyl-L-homoserine  (chloroplast)
   Genes: unknown gene

8. adenylylsulfate sulfohydrolase, EC 3.6.2.1
   H2O, water + Adenosine 5-phosphosulfate → Adenosine 5-monophosphate + Sulfate + 2 H+, proton  (chloroplast)
   Genes: HIT3
   Note: Imported from aragem model, gpr from Uniprot